Tyrosine metabolism in Gardnerella vaginalis
Subsystem of 2702.99 (emmamglass/Gardnerella_Pangenome), a genome-scale metabolic model of Gardnerella vaginalis. It holds 5 reactions and 5 genes.
The model file names no subsystems; reactions are grouped by the subsystem or pathway that their identifiers have in BiGG, VMH, KEGG or MetaCyc, so a group may be only a fragment of its pathway.
Identifiers like nos:Nos7107_4337 are KEGG genes, often of other species, which seem to stand in for this genome's matching genes.

- p-hydroxyphenylpyruvate => 4-Hydroxy-enol-phenylpyruvate in the cytosol. 3-(4-Hydroxyphenyl)pyruvate keto-enol-isomerase (EC 5.3.2.1), encoded by nos:Nos7107_4337.
- 3,4-Dihydroxymandelaldehyde + NADH + H+ <=> 3,4-Dihydroxyphenylethyleneglycol + NAD in the cytosol. 3,4-Dihydroxyphenylglycolaldehyde Reductase (EC 1.1.1.1), encoded by gvg:HMPREF0421_20841 or gvh:HMPREF9231_0240.
- 5-Carboxy-2-oxohept-3-enedioate + H+ => 2-Hydroxyhepta-2,4-dienedioate + CO2 in the cytosol. 5-Oxopent-3-ene-1,2,5-tricarboxylate carboxy-lyase (EC 4.1.1.68), encoded by aad:TC41_0457.
- 2-Oxohept-3-enedioate <=> 2-Hydroxyhepta-2,4-dienedioate in the cytosol. rxn02885 (EC 5.3.2.M1, 5.3.3.-), encoded by aad:TC41_0457.
- L-Dopa + O2 => 4-(L-Alanin-3-yl)-2-hydroxy-cis,cis-muconate 6-semialdehyde + H+ in the cytosol. 3,4-Dihydroxy-L-Phenylalanine:Oxygen 4,5-Oxidoreductase (Recyclizing) (EC 1.13.11.-, 1.13.11.29), encoded by mtv:RVBD_0781.